Nitrotoluene degradation in Ralstonia solanacearum (strain GMI1000)
Subsystem of Path2Models BMID000000141032, a genome-scale metabolic model of Ralstonia solanacearum (strain GMI1000). It holds 4 reactions and 3 genes.
The model assigns no subsystems; reactions are grouped by the KEGG pathway of their KEGG reaction, so a group may be only a fragment of its pathway. Arrows are two-way because the pipeline did not curate directions.

1. R08034, EC 1.12.7.2, 1.12.99.6, 1.2.7.1, 1.2.7.4, 1.2.99.2, 2.1.1.245
   2,4-Diamino-6-nitrotoluene <-> 2,4-Diamino-6-hydroxylaminotoluene  (intracellular)
   Genes: RSc1467 or RSc1469
   KEGG R08034

2. R08042, EC 1.-.-.-
   H2O + 2-hydroxylamino-4,6-dinitrotoluene + 2 NAD(+) <-> 2 H(+) + 2 NADH(2-) + 2,4,6-trinitrotoluene  (intracellular)
   Genes: RSc1202
   KEGG R08042

3. R08017, EC 1.-.-.-
   2 H(+) + 2 NADH(2-) + 2,4,6-trinitrotoluene <-> 4-hydroxylamino-2,6-dinitrotoluene + H2O + 2 NAD(+)  (intracellular)
   Genes: RSc1202
   KEGG R08017

4. R08014, EC 1.-.-.-, 1.7.1.-
   2 H(+) + 2,4,6-trinitrotoluene + 2 NADPH <-> 4-hydroxylamino-2,6-dinitrotoluene + H2O + 2 NADP(+)  (intracellular)
   Genes: RSc1202
   KEGG R08014

Genes: RSc1467, RSc1469, RSc1202